189518.3 (emmamglass/PATHGENN): Fructose and mannose metabolism
Organism: Leptospira interrogans serovar Lai str. 56601
14 reactions and 18 genes.
The model file names no subsystems; reactions are grouped by the subsystem or pathway that their identifiers have in BiGG, VMH, KEGG or MetaCyc, so a group may be only a fragment of its pathway.
Gene identifiers with a prefix, such as lil:LA_0369, appear to be sequence matches in KEGG and can belong to other species.

- D-Allose 6-phosphate <-> Allulose 6-phosphate in the cytosol. D-Allose-6-Phosphate Aldose-Ketose-Isomerase (EC 5.3.1.-), encoded by lil:LA_0369.
- D-Mannose1-phosphate + GTP -> PPi + GDP-mannose in the cytosol. Mannose-1-Phosphate Guanylyltransferase (EC 2.7.7.13), encoded by pys:Py04_1589 or lil:LA_1581 or cte:CT2056 or lil:LA_1518.
- GDP-mannose -> H2O + GDP-4-dehydro-D-rhamnose in the cytosol. GDP-D-mannose 4,6-dehydratase (EC 4.2.1.47), encoded by hty:BN2458_PEG0800 or lil:LA_3964.
- GDP-4-dehydro-D-rhamnose + NADPH + H+ <-> GDP-L-fucose + NADP in the cytosol. GDP-L-fucose synthase (EC 1.1.1.271), encoded by lil:LA_1577.
- GDP-D-rhamnose + NADP <-> NADPH + H+ + GDP-4-dehydro-D-rhamnose in the cytosol. GDP-6-deoxy-D-mannose:NADP+ 4-oxidoreductase (EC 1.1.1.187, 1.1.1.281), encoded by lil:LA_0235.
- GDP-D-rhamnose + NAD <-> NADH + H+ + GDP-4-dehydro-D-rhamnose in the cytosol. GDP-6-deoxy-D-mannose:NAD+ 4-oxidoreductase (EC 1.1.1.187, 1.1.1.281), encoded by lil:LA_0235.
- L-Fucose + NAD <-> L-Fucono-1,5-lactone + NADH + H+ in the cytosol. L-fucose:NAD+ 1-oxidoreductase (EC 1.1.1.122), encoded by con:TQ29_11650.
- Sorbitol + Protein N-pros-phosphohistidine <-> D-mannitol-1-phosphate + Protein histidine in the cytosol. Protein-N(pai)-phosphohistidine:sugar N(pai)-phosphotransferase (EC 2.7.1.69), encoded by lbj:LBJ_2844.
- D-Fructose + Protein N-pros-phosphohistidine <-> D-fructose-1-phosphate + Protein histidine in the cytosol. Protein-N(pai)-phosphohistidine:sugar N(pai)-phosphotransferase (EC 2.7.1.69), encoded by lil:LA_0632.
- D-fructose-1-phosphate <-> D-Glyceraldehyde + Glycerone-phosphate in the cytosol. D-Fructose 1-phosphate D-glyceraldehyde-3-phosphate-lyase (EC 4.1.2.13), encoded by lil:LA_1532.
- D-Mannitol + Protein N-pros-phosphohistidine <-> 1-O-phosphonato-D-mannitol + Protein histidine in the cytosol. Protein-N(pai)-phosphohistidine:sugar N(pai)-phosphotransferase (EC 2.7.1.69), encoded by dat:HRM2_08670.
- ATP + D-Fructose <-> ADP + H+ + 6-O-phosphonato-beta-D-fructofuranose in the cytosol. ATP:D-fructose 6-phosphotransferase (EC 2.7.1.1, 2.7.1.4), encoded by bme:BMEI1779.
- D-mannose-6-phosphate <-> 6-O-phosphonato-beta-D-fructofuranose in the cytosol. D-mannose-6-phosphate aldose-ketose-isomerase (EC 5.3.1.8), encoded by lil:LA_0656.
- D-Mannose1-phosphate <-> D-mannose-6-phosphate in the cytosol. D-Mannose 6-phosphate 1,6-phosphomutase (EC 5.4.2.8), encoded by lil:LA_2154 or lil:LA_3800.

Genes: lil:LA_1577, hty:BN2458_PEG0800, lil:LA_3964, lil:LA_0656, lil:LA_0369, pys:Py04_1589, lil:LA_1581, cte:CT2056, lil:LA_1518, con:TQ29_11650, lbj:LBJ_2844, lil:LA_0632, bme:BMEI1779, lil:LA_1532, lil:LA_0235, lil:LA_2154, lil:LA_3800, dat:HRM2_08670